One subsystem of KBase model GCF_000185885.1, a genome-scale metabolic model of Staphylococcus pseudintermedius HKU10-03: 29 reactions and 12 genes.
The model file names no subsystems; reactions are grouped by the subsystem or pathway that their identifiers have in BiGG, VMH, KEGG or MetaCyc, so a group may be only a fragment of its pathway.

reaction | equation | compartment | EC | gene rule | PMID
biotin-carboxyl-carrier-protein:carbon-dioxide ligase (ADP-forming) | ATP + H2CO3 + Holo-[carboxylase] ⇌ ADP + Phosphate + H+ + Carboxybiotin-carboxyl-carrier protein | cytosol | 6.3.4.14 | SPSINT_RS05870 and SPSINT_RS06190 and SPSINT_RS06185 | -
Dodecanoyl-[acyl-carrier protein]:malonyl-CoA C-acyltransferase(decarboxylating, oxoacyl- and enoyl-reducing) | NADH + 2 H+ + (2E)-Dodecenoyl-[acp] → NAD + Dodecanoyl-ACP | cytosol | 1.3.1.9, 2.3.1.86 | SPSINT_RS03555 | -
dodecanoyl-[acyl-carrier-protein]:malonyl-[acyl-carrier-protein] C-acyltransferase (decarboxylating) | Dodecanoyl-ACP + Malonyl-acyl-carrierprotein- → CO2 + 3-oxotetradecanoyl-acp + ACP | cytosol | 2.3.1.179, 2.3.1.180, 2.3.1.41 | SPSINT_RS03435 and SPSINT_RS03430 | -
(3R)-3-Hydroxytetradecanoyl-[acyl-carrier-protein]:NADP+ oxidoreductase | NADP + HMA ⇌ NADPH + 3-oxotetradecanoyl-acp | cytosol | 1.1.1.100, 2.3.1.85, 2.3.1.86 | SPSINT_RS04790 | -
[Acyl-carrier-protein] acetyltransferase | CoA + H+ + hexadecanoyl-acp ⇌ Palmitoyl-CoA + ACP | cytosol | - | SPSINT_RS04785 | -
Malonyl-CoA:[acyl-carrier-protein] S-malonyltransferase | H+ + Malonyl-CoA + ACP ⇌ CoA + Malonyl-acyl-carrierprotein- | cytosol | 2.3.1.39, 2.3.1.85, 2.3.1.86 | SPSINT_RS04785 | -
butyryl-[acyl-carrier protein]:malonyl-[acyl-carrier-protein] C-acyltransferase (decarboxylating) | Butyryl-ACP + Malonyl-acyl-carrierprotein- → CO2 + 3-Oxohexanoyl-[acp] + ACP | cytosol | 2.3.1.179, 2.3.1.180, 2.3.1.41 | SPSINT_RS03435 and SPSINT_RS03430 | -
(3R)-3-Hydroxyhexanoyl-[acyl-carrier-protein]:NADP+ oxidoreductase | NADP + D-3-Hydroxyhexanoyl-[acp] ⇌ NADPH + 3-Oxohexanoyl-[acp] | cytosol | 1.1.1.100, 2.3.1.85, 2.3.1.86 | SPSINT_RS04790 | -
acetyl-CoA:[acyl-carrier-protein] S-acetyltransferase | Acetyl-CoA + ACP ⇌ CoA + Acetyl-ACP | cytosol | 2.3.1.179, 2.3.1.180, 2.3.1.38 | SPSINT_RS03435 and SPSINT_RS03430 | -
Acyl-[acyl-carrier-protein]:malonyl-[acyl-carrier-protein] C-acyltransferase (decarboxylating) | Malonyl-acyl-carrierprotein- + Acetyl-ACP → CO2 + Acetoacetyl-ACP + ACP | cytosol | 2.3.1.179, 2.3.1.180, 2.3.1.41 | SPSINT_RS03435 and SPSINT_RS03430 | -
(3R)-3-Hydroxybutanoyl-[acyl-carrier protein]:NADP+ oxidoreductase | NADP + (R)-3-Hydroxybutanoyl-[acyl-carrier protein] ⇌ NADPH + Acetoacetyl-ACP | cytosol | 1.1.1.100, 2.3.1.85, 2.3.1.86 | SPSINT_RS04790 | -
hexanoyl-[acyl-carrier protein]:malonyl-[acyl-carrier-protein] C-acyltransferase (decarboxylating) | H+ + Hexanoyl-ACP + Malonyl-acyl-carrierprotein- → CO2 + 3-oxooctanoyl-acp + ACP | cytosol | 2.3.1.179, 2.3.1.180, 2.3.1.41 | SPSINT_RS03435 and SPSINT_RS03430 | -
(3R)-3-Hydroxyoctanoyl-[acyl-carrier-protein]:NADP+ oxidoreductase | NADP + (R)-3-Hydroxyoctanoyl-[acyl-carrier protein] ⇌ NADPH + H+ + 3-oxooctanoyl-acp | cytosol | 1.1.1.100, 2.3.1.85, 2.3.1.86 | SPSINT_RS04790 | -
Decanoyl-[acyl-carrier protein]:malonyl-[acyl-carrier-protein] C-acyltransferase (decarboxylating) | Decanoyl-ACP + Malonyl-acyl-carrierprotein- → CO2 + 3-oxododecanoyl-acp + ACP | cytosol | 2.3.1.179, 2.3.1.180, 2.3.1.41 | SPSINT_RS03435 and SPSINT_RS03430 | -
(3R)-3-Hydroxydodecanoyl-[acyl-carrier-protein]:NADP+ oxidoreductase | NADP + D-3-Hydroxydodecanoyl-[acp] ⇌ NADPH + 3-oxododecanoyl-acp | cytosol | 1.1.1.100, 2.3.1.85, 2.3.1.86 | SPSINT_RS04790 | -
Tetradecanoyl-[acyl-carrier protein]:malonyl-[acyl-carrier-protein] C-acyltransferase (decarboxylating) | Myristoyl-ACP + Malonyl-acyl-carrierprotein- → CO2 + 3-oxohexadecanoyl-acp + ACP | cytosol | 2.3.1.179, 2.3.1.180, 2.3.1.41 | SPSINT_RS03435 and SPSINT_RS03430 | -
(3R)-3-Hydroxypalmitoyl-[acyl-carrier-protein]:NADP+ oxidoreductase | NADP + R-3-hydroxypalmitoyl-acyl-carrierprotein- ⇌ NADPH + 3-oxohexadecanoyl-acp | cytosol | 1.1.1.100, 2.3.1.85, 2.3.1.86 | SPSINT_RS04790 | -
Octanoyl-[acyl-carrier protein]:malonyl-[acyl-carrier-protein] C-acyltransferase (decarboxylating) | Octanoyl-ACP + Malonyl-acyl-carrierprotein- → CO2 + 3-oxodecanoyl-acp + ACP | cytosol | 2.3.1.179, 2.3.1.180, 2.3.1.41 | SPSINT_RS03435 and SPSINT_RS03430 | -
(3R)-3-Hydroxydecanoyl-[acyl-carrier-protein]:NADP+ oxidoreductase | NADP + (R)-3-Hydroxydecanoyl-[acyl-carrier protein] ⇌ NADPH + H+ + 3-oxodecanoyl-acp | cytosol | 1.1.1.100, 2.3.1.85, 2.3.1.86 | SPSINT_RS04790 | -
Decanoyl-[acyl-carrier protein]:malonyl-CoA C-acyltransferase(decarboxylating, oxoacyl- and enoyl-reducing) | NADH + 2 H+ + (2E)-Decenoyl-[acp] → NAD + Decanoyl-ACP | cytosol | 1.3.1.9, 2.3.1.86 | SPSINT_RS03555 | -
Butyryl-[acyl-carrier protein]:malonyl-CoA C-acyltransferase(decarboxylating, oxoacyl- and enoyl-reducing) | NADH + 2 H+ + But-2-enoyl-[acyl-carrier protein] → NAD + Butyryl-ACP | cytosol | 1.3.1.9, 2.3.1.86 | SPSINT_RS03555 | -
rxn07579 | NADH + H+ + (2E)-Octadecenoyl-[acp] ⇌ NAD + Stearoyl-[acyl-carrier protein] | cytosol | 1.3.1.-, 1.3.1.9 | SPSINT_RS03555 | -
fatty-acid--CoA ligase (hexadecenoate), peroxisomal | ATP + CoA + hexadecenoate → PPi + AMP + Hexadecenoyl-CoA | cytosol | - | SPSINT_RS11600 and SPSINT_RS01375 | -
Octanoyl-[acyl-carrier protein]:malonyl-CoA C-acyltransferase(decarboxylating, oxoacyl- and enoyl-reducing) | NADH + H+ + (2E)-Octenoyl-[acp] → NAD + Octanoyl-ACP | cytosol | 1.3.1.9, 2.3.1.86 | SPSINT_RS03555 | -
Palmitate:CoA ligase (AMP-forming) | ATP + CoA + Palmitate → PPi + AMP + H+ + Palmitoyl-CoA | cytosol | 6.2.1.3 | SPSINT_RS11600 and SPSINT_RS01375 | -
Acetyl-CoA:carbon-dioxide ligase (ADP-forming) | ATP + Acetyl-CoA + H2CO3 ⇌ ADP + Phosphate + H+ + Malonyl-CoA | cytosol | 6.4.1.2 | SPSINT_RS06915 or SPSINT_RS06920 | -
Hexadecanoyl-[acyl-carrier protein]:malonyl-CoA C-acyltransferase(decarboxylating, oxoacyl- and enoyl-reducing) | NADH + H+ + (2E)-Hexadecenoyl-[acp] → NAD + hexadecanoyl-acp | cytosol | 1.3.1.9, 2.3.1.86 | SPSINT_RS03555 | -
Tetradecanoyl-[acyl-carrier protein]:malonyl-CoA C-acyltransferase(decarboxylating, oxoacyl- and enoyl-reducing) | NADH + 2 H+ + (2E)-Tetradecenoyl-[acp] → NAD + Myristoyl-ACP | cytosol | 1.3.1.9, 2.3.1.86 | SPSINT_RS03555 | -
Hexanoyl-[acyl-carrier protein]:malonyl-CoA C-acyltransferase(decarboxylating, oxoacyl- and enoyl-reducing) | NADH + H+ + (2E)-Hexenoyl-[acp] → NAD + Hexanoyl-ACP | cytosol | 1.3.1.9, 2.3.1.86 | SPSINT_RS03555 | -

Genes: SPSINT_RS03435, SPSINT_RS03430, SPSINT_RS05870, SPSINT_RS06190, SPSINT_RS06185, SPSINT_RS03555, SPSINT_RS04785, SPSINT_RS04790, SPSINT_RS11600, SPSINT_RS01375, SPSINT_RS06915, SPSINT_RS06920

Subsystem: Fatty acid biosynthesis